One subsystem of Sporosarcina_sp_MAG_02_testmultiplegenomes (TheMEMOLab/SalmonMicrobialGenomeAtlas_SMGA), a genome-scale metabolic model of an organism or community that the file does not name: 130 reactions and 104 genes.

- ATP + H2O → ADP + H+ + phosphate in the cytosol. Demand for ATP, Cytosolic, no gene assigned.
- → DNA replication in the cytosol. DNA replication, encoded by Sporosarcina_sp._MAG_02__testmultiplegenomes.RAST.CDS.692 or Sporosarcina_sp._MAG_02__testmultiplegenomes.RAST.CDS.508 or (Sporosarcina_sp._MAG_02__testmultiplegenomes.RAST.CDS.924 and Sporosarcina_sp._MAG_02__testmultiplegenomes.RAST.CDS.2834 and Sporosarcina_sp._MAG_02__testmultiplegenomes.RAST.CDS.871 and Sporosarcina_sp._MAG_02__testmultiplegenomes.RAST.CDS.2655 and Sporosarcina_sp._MAG_02__testmultiplegenomes.RAST.CDS.2870 and Sporosarcina_sp._MAG_02__testmultiplegenomes.RAST.CDS.2873 and Sporosarcina_sp._MAG_02__testmultiplegenomes.RAST.CDS.1644 and (Sporosarcina_sp._MAG_02__testmultiplegenomes.RAST.CDS.2869 or Sporosarcina_sp._MAG_02__testmultiplegenomes.RAST.CDS.343) and Sporosarcina_sp._MAG_02__testmultiplegenomes.RAST.CDS.1442 and Sporosarcina_sp._MAG_02__testmultiplegenomes.RAST.CDS.731 and Sporosarcina_sp._MAG_02__testmultiplegenomes.RAST.CDS.1163 and (Sporosarcina_sp._MAG_02__testmultiplegenomes.RAST.CDS.327 or Sporosarcina_sp._MAG_02__testmultiplegenomes.RAST.CDS.2142) and (Sporosarcina_sp._MAG_02__testmultiplegenomes.RAST.CDS.727 or Sporosarcina_sp._MAG_02__testmultiplegenomes.RAST.CDS.2940) and Sporosarcina_sp._MAG_02__testmultiplegenomes.RAST.CDS.2874 and Sporosarcina_sp._MAG_02__testmultiplegenomes.RAST.CDS.1590 and Sporosarcina_sp._MAG_02__testmultiplegenomes.RAST.CDS.2358) or Sporosarcina_sp._MAG_02__testmultiplegenomes.RAST.CDS.2260.
- → Protein biosynthesis in the cytosol. Protein biosynthesis, encoded by (Sporosarcina_sp._MAG_02__testmultiplegenomes.RAST.CDS.1994 and Sporosarcina_sp._MAG_02__testmultiplegenomes.RAST.CDS.732 and Sporosarcina_sp._MAG_02__testmultiplegenomes.RAST.CDS.2001 and Sporosarcina_sp._MAG_02__testmultiplegenomes.RAST.CDS.1662 and Sporosarcina_sp._MAG_02__testmultiplegenomes.RAST.CDS.1767 and Sporosarcina_sp._MAG_02__testmultiplegenomes.RAST.CDS.460 and Sporosarcina_sp._MAG_02__testmultiplegenomes.RAST.CDS.2000 and (Sporosarcina_sp._MAG_02__testmultiplegenomes.RAST.CDS.1343 or Sporosarcina_sp._MAG_02__testmultiplegenomes.RAST.CDS.662) and Sporosarcina_sp._MAG_02__testmultiplegenomes.RAST.CDS.1999 and Sporosarcina_sp._MAG_02__testmultiplegenomes.RAST.CDS.687 and Sporosarcina_sp._MAG_02__testmultiplegenomes.RAST.CDS.2141 and Sporosarcina_sp._MAG_02__testmultiplegenomes.RAST.CDS.1993 and Sporosarcina_sp._MAG_02__testmultiplegenomes.RAST.CDS.2374 and (Sporosarcina_sp._MAG_02__testmultiplegenomes.RAST.CDS.2006 or Sporosarcina_sp._MAG_02__testmultiplegenomes.RAST.CDS.2690) and Sporosarcina_sp._MAG_02__testmultiplegenomes.RAST.CDS.1766 and Sporosarcina_sp._MAG_02__testmultiplegenomes.RAST.CDS.1391 and Sporosarcina_sp._MAG_02__testmultiplegenomes.RAST.CDS.1659 and Sporosarcina_sp._MAG_02__testmultiplegenomes.RAST.CDS.2003 and Sporosarcina_sp._MAG_02__testmultiplegenomes.RAST.CDS.1293 and Sporosarcina_sp._MAG_02__testmultiplegenomes.RAST.CDS.2373 and Sporosarcina_sp._MAG_02__testmultiplegenomes.RAST.CDS.705 and Sporosarcina_sp._MAG_02__testmultiplegenomes.RAST.CDS.947 and Sporosarcina_sp._MAG_02__testmultiplegenomes.RAST.CDS.2171 and Sporosarcina_sp._MAG_02__testmultiplegenomes.RAST.CDS.1661 and Sporosarcina_sp._MAG_02__testmultiplegenomes.RAST.CDS.2992 and Sporosarcina_sp._MAG_02__testmultiplegenomes.RAST.CDS.1660 and (Sporosarcina_sp._MAG_02__testmultiplegenomes.RAST.CDS.47 or Sporosarcina_sp._MAG_02__testmultiplegenomes.RAST.CDS.307) and Sporosarcina_sp._MAG_02__testmultiplegenomes.RAST.CDS.949 and Sporosarcina_sp._MAG_02__testmultiplegenomes.RAST.CDS.1390 and Sporosarcina_sp._MAG_02__testmultiplegenomes.RAST.CDS.2034 and Sporosarcina_sp._MAG_02__testmultiplegenomes.RAST.CDS.766 and Sporosarcina_sp._MAG_02__testmultiplegenomes.RAST.CDS.2004 and Sporosarcina_sp._MAG_02__testmultiplegenomes.RAST.CDS.2671 and Sporosarcina_sp._MAG_02__testmultiplegenomes.RAST.CDS.2033 and Sporosarcina_sp._MAG_02__testmultiplegenomes.RAST.CDS.2875 and Sporosarcina_sp._MAG_02__testmultiplegenomes.RAST.CDS.660 and Sporosarcina_sp._MAG_02__testmultiplegenomes.RAST.CDS.2938 and Sporosarcina_sp._MAG_02__testmultiplegenomes.RAST.CDS.826 and (Sporosarcina_sp._MAG_02__testmultiplegenomes.RAST.CDS.203 or Sporosarcina_sp._MAG_02__testmultiplegenomes.RAST.CDS.1698) and Sporosarcina_sp._MAG_02__testmultiplegenomes.RAST.CDS.825 and Sporosarcina_sp._MAG_02__testmultiplegenomes.RAST.CDS.2886 and Sporosarcina_sp._MAG_02__testmultiplegenomes.RAST.CDS.2653 and Sporosarcina_sp._MAG_02__testmultiplegenomes.RAST.CDS.2005 and Sporosarcina_sp._MAG_02__testmultiplegenomes.RAST.CDS.611 and Sporosarcina_sp._MAG_02__testmultiplegenomes.RAST.CDS.1170 and Sporosarcina_sp._MAG_02__testmultiplegenomes.RAST.CDS.1998 and Sporosarcina_sp._MAG_02__testmultiplegenomes.RAST.CDS.1601 and (Sporosarcina_sp._MAG_02__testmultiplegenomes.RAST.CDS.2939 or Sporosarcina_sp._MAG_02__testmultiplegenomes.RAST.CDS.671) and Sporosarcina_sp._MAG_02__testmultiplegenomes.RAST.CDS.2832 and Sporosarcina_sp._MAG_02__testmultiplegenomes.RAST.CDS.172 and Sporosarcina_sp._MAG_02__testmultiplegenomes.RAST.CDS.1996 and Sporosarcina_sp._MAG_02__testmultiplegenomes.RAST.CDS.50 and Sporosarcina_sp._MAG_02__testmultiplegenomes.RAST.CDS.2695 and Sporosarcina_sp._MAG_02__testmultiplegenomes.RAST.CDS.1997 and Sporosarcina_sp._MAG_02__testmultiplegenomes.RAST.CDS.2143 and Sporosarcina_sp._MAG_02__testmultiplegenomes.RAST.CDS.1995 and Sporosarcina_sp._MAG_02__testmultiplegenomes.RAST.CDS.1389 and (Sporosarcina_sp._MAG_02__testmultiplegenomes.RAST.CDS.1615 or Sporosarcina_sp._MAG_02__testmultiplegenomes.RAST.CDS.2280) and Sporosarcina_sp._MAG_02__testmultiplegenomes.RAST.CDS.2602 and Sporosarcina_sp._MAG_02__testmultiplegenomes.RAST.CDS.2696 and Sporosarcina_sp._MAG_02__testmultiplegenomes.RAST.CDS.2002 and Sporosarcina_sp._MAG_02__testmultiplegenomes.RAST.CDS.1556 and Sporosarcina_sp._MAG_02__testmultiplegenomes.RAST.CDS.1421) or Sporosarcina_sp._MAG_02__testmultiplegenomes.RAST.CDS.1042 or Sporosarcina_sp._MAG_02__testmultiplegenomes.RAST.CDS.606 or Sporosarcina_sp._MAG_02__testmultiplegenomes.RAST.CDS.263 or Sporosarcina_sp._MAG_02__testmultiplegenomes.RAST.CDS.2372.
- → RNA transcription in the cytosol. RNA transcription, encoded by Sporosarcina_sp._MAG_02__testmultiplegenomes.RAST.CDS.2261 and Sporosarcina_sp._MAG_02__testmultiplegenomes.RAST.CDS.708 and Sporosarcina_sp._MAG_02__testmultiplegenomes.RAST.CDS.23 and Sporosarcina_sp._MAG_02__testmultiplegenomes.RAST.CDS.510 and (Sporosarcina_sp._MAG_02__testmultiplegenomes.RAST.CDS.2370 or Sporosarcina_sp._MAG_02__testmultiplegenomes.RAST.CDS.828 or Sporosarcina_sp._MAG_02__testmultiplegenomes.RAST.CDS.827) and Sporosarcina_sp._MAG_02__testmultiplegenomes.RAST.CDS.707 and (Sporosarcina_sp._MAG_02__testmultiplegenomes.RAST.CDS.2370 or Sporosarcina_sp._MAG_02__testmultiplegenomes.RAST.CDS.827 or Sporosarcina_sp._MAG_02__testmultiplegenomes.RAST.CDS.828) and Sporosarcina_sp._MAG_02__testmultiplegenomes.RAST.CDS.726.
Boundary reactions, cytosol, leaves the system: 5-Methylthio-D-ribose; KDO(2)-lipid IV(A) with laurate.
Boundary reactions, cytosol, both ways: 4,5-dihydroxy-2,3-pentanedione; Produced biomass.
Boundary reactions, extracellular space, both ways: 1,2-Diacyl-sn-glycerol (dioctadecanoyl, n-C18:0); L-cysteate(1-); Acetate; Acetaldehyde; N-acetyl-D-glucosamine; Adenosylcobalamin; D-alanine; L-alanine; D-Alanyl-D-alanine; L-alanyl-L-aspartate; L-alanyl-L-glutamine; L-alanyl-L-glutamate; L-alanylglycine; L-alanyl-L-histidine; L-alanyl-L-leucine; L-alanyl-L-threonine; Allantoin; S-Adenosyl-L-methionine; D-Arabinose; Arbutin; L-arginine; Arsenobetaine; L-asparagine; L-aspartate; Biotin; butanesulfonate; calcium(2+); Cob(I)alamin; Cob(II)alamin; Cadmium; L-cysteinylglycine; Choline; Citrate; Chloride; Carbon dioxide; Co2+; chromate; cytosine; crotonobetaine; Cu2+; laurate; ethanesulfonate; Ethanol; Fe2+; Fe3+; Ferrichrome; Folate; Formate; D-Fructose; Fumarate; galactitol; D-Glucosamine; gamma-butyrobetaine; D-glucose; D-gluconate; L-glutamate; Glycyl-L-asparagine; Glycyl-L-aspartate; glycine betaine; Glycerol; Glycerol 3-phosphate; Gly-Cys; Glycyl-L-glutamine; Glycyl-L-glutamate; Glycylleucine; Glycyl-L-methionine; Glycylphenylalanine; Glycylproline; Glycyl-L-tyrosine; proton; Water; hexanesulfonate; Hg2+; Hypoxanthine; L-isoleucine; Isethionic acid; potassium; L-lactate; L-leucine; Maltose; D-Mannose; D-Methionine; L-methionine; L-methionyl-L-alanine; L-methionine-R-sulfoxide; L-Methionine Sulfoxide; magnesium; Mn2+; D-Mannitol; 3-(n-Morpholino)Propanesulfonic Acid; methanesulfonate; Sodium; Ammonium; nickel; Nitrite; Nitrate; O2; oxalate(2-); Lead; L-phenylalanine; Protoheme; hydrogenphosphate; Diphosphate; Putrescine; Riboflavin; Salicin; D-glucitol; Siroheme; sulfate; Spermidine; Succinate; Sucrose; sulfoacetate; Taurine; Thiamin; Thymidine; Trehalose; L-tryptophan; uracil; L-valine; Xanthine; Zinc.

Subsystem: Exchange/demand reaction